L-methionine biosynthesis II (plants) in an organism or community that the file does not name
Subsystem of LF82 (PaulineGHG/aucomana), a genome-scale metabolic model of an organism or community that the file does not name. It holds 6 reactions and 8 genes.

1. Homoserine kinase
   L-homoserine + ATP -> H+ + O-phospho-L-homoserine + ADP  (cytosol)
   Genes: (LF82_1832) or (LF82_2260)

2. Cystathionine gamma-synthase
   L-cysteine + O-phospho-L-homoserine -> L-cystathionine + phosphate  (cytosol)
   Genes: LF82_1318

3. Beta-cystathionase
   L-cystathionine -> 2-aminoprop-2-enoate + L-homocysteine  (cytosol)
   Genes: (LF82_1319) or (LF82_1268) or (LF82_449)

4. RXN-15124
   2-aminoprop-2-enoate -> 2-iminopropanoate  (cytosol)

5. RXN-15127
   H2O + 2-iminopropanoate -> pyruvate + ammonium  (cytosol)

6. Methionine synthase
   5-methyltetrahydropteroyl tri-L-glutamate + L-homocysteine -> tetrahydropteroyl tri-L-glutamate + L-methionine  (cytosol)
   Genes: (LF82_1323) or (LF82_1320)